One subsystem of C_symbiosum (DriesClose/Validation-PaRMMoSaHN), a genome-scale metabolic model of an organism or community that the file does not name: 4 reactions.

reaction | equation | compartment | EC | gene rule | PMID
CDP-choline:1,2-diacyl-sn-glycerol cholinephosphotransferase | CDPcholine + 1,2-Diacyl-sn-glycerol → H+ + CMP + Lecithin | cytosol | 2.7.8.2, 2.7.8.16 | - | -
CDP-choline:1-alkyl-2-acetylglycerol cholinephosphotransferase | CDPcholine + 1-Alkyl-2-acetyl-sn-glycerol ⇌ H+ + CMP + 2-Acetyl-1-alkyl-sn-glycero-3-phosphocholine | cytosol | 2.7.8.2, 2.7.8.16 | - | -
CMP-N-trimethyl-2-aminoethylphosphonate:1,2-diacylglycerol cholinephosphotransferase | CMP-2-trimethylaminoethylphosphonate + 1,2-Diacyl-sn-glycerol ⇌ H+ + CMP + Diacylglyceryl-2-trimethylaminoethylphosphonate | cytosol | 2.7.8.2, 2.7.8.16 | - | -
rxn07266 | CDPcholine + 1-Alkyl-2-acylglycerol ⇌ H+ + CMP + 1-Radyl-2-acyl-sn-glycero-3-phosphocholine | cytosol | 2.7.8.2, 2.7.8.16 | - | -

Subsystem: diacylglycerol biosynthesis (PUFA enrichment in oilseed)